EMBL GEMs Emergencia timonensis SN18: Murein Biosynthesis
Organism: Emergencia timonensis SN18
7 reactions and 5 genes.
The model file names no subsystems; reactions are grouped by the subsystem or pathway that their identifiers have in BiGG, VMH, KEGG or MetaCyc, so a group may be only a fragment of its pathway.

- H2O + Two linked disacharide pentapeptide and tripeptide murein units (uncrosslinked, middle of chain) → D-Alanine + Two linked disacharide tetrapeptide and tripeptide murein units (uncrosslinked, middle of chain) in the periplasm. Murein D,D-carboxypeptidase (murein5p3p) (periplasm) (EC 3.4.16.4), encoded by BN6539_RS01440.
- 2 Undecaprenyl-diphospho-N-acetylmuramoyl-(N-acetylglucosamine)-L-ala-D-glu-meso-2,6-diaminopimeloyl-D-ala-D-ala [cytosol] → 2 H+ [cytosol] + 2 Undecaprenyl diphosphate [cytosol] + Two linked disacharide pentapeptide murein units (uncrosslinked, middle of chain) [periplasm]. Murein polymerizing transglycosylase, encoded by BN6539_RS14965 or BN6539_RS17920 or BN6539_RS19980.
- Two linked disacharide pentapeptide murein units (uncrosslinked, middle of chain) → D-Alanine + Two disacharide linked murein units, pentapeptide crosslinked tetrapeptide (A2pm->D-ala) (middle of chain) in the periplasm. Murein crosslinking transpeptidase 1A:(A2pm->D-ala) (periplasm), encoded by BN6539_RS21405.
- H2O + Two disacharide linked murein units, pentapeptide crosslinked tetrapeptide (A2pm->D-ala) (middle of chain) → D-Alanine + Two disacharide linked murein units, tetrapeptide corsslinked tetrapeptide (A2pm->D-ala) (middle of chain) in the periplasm. Murein D,D-carboxypeptidase (murein5px4p) (periplasm) (EC 3.4.16.4), encoded by BN6539_RS01440.
- Two linked disacharide pentapeptide murein units (uncrosslinked, middle of chain) → D-Alanyl-D-alanine + Two disacharide linked murein units, pentapeptide corsslinked tripeptide (A2pm->A2pm) (middle of chain) in the periplasm. Murein crosslinking transpeptidase 1B:(A2pm->A2pm) (periplasm), encoded by BN6539_RS21405.
- H2O + Two linked disacharide pentapeptide murein units (uncrosslinked, middle of chain) → D-Alanine + Two linked disacharide pentapeptide and tetrapeptide murein units (uncrosslinked, middle of chain) in the periplasm. Murein D,D-carboxypeptidase (murein5p5p) (periplasm) (EC 3.4.16.4), encoded by BN6539_RS01440.
- H2O + Two linked disacharide pentapeptide and tetrapeptide murein units (uncrosslinked, middle of chain) → D-Alanine + Two linked disacharide tetrapeptide murein units (uncrosslinked, middle of chain) in the periplasm. Murein D,D-carboxypeptidase (murein5p4p) (periplasm) (EC 3.4.16.4), encoded by BN6539_RS01440.

Genes: BN6539_RS21405, BN6539_RS01440, BN6539_RS14965, BN6539_RS17920, BN6539_RS19980